Pathway: Cyanoamino acid metabolism - Bibersteinia trehalosi USDA-ARS-USMARC-192
KEGG pathway bto00460
Organism: Bibersteinia trehalosi USDA-ARS-USMARC-192 (Prokaryotes > Bacteria > other Gammaproteobacteria > Bibersteinia)
Genes are placed on KEGG's reference pathway by orthology. The organism may not use every step.
Class: Metabolism > Metabolism of other amino acids

Reactions:
  L-Aspartate => L-Asparagine. ATP + L-Aspartate + Ammonia <=> AMP + Diphosphate + L-Asparagine (R00483, EC 6.3.1.1). Catalysed by aspartate--ammonia ligase: WQG_3360.
  L-Asparagine => L-Aspartate. L-Asparagine + H2O <=> L-Aspartate + Ammonia (R00485, EC 3.5.1.1). Catalysed by L-asparaginase: WQG_11390, WQG_20110.
  Glycine <=> L-Serine. 5,10-Methylenetetrahydrofolate + Glycine + H2O <=> Tetrahydrofolate + L-Serine (R00945, EC 2.1.2.1). Catalysed by glycine hydroxymethyltransferase: WQG_12410.
